Inositol phosphate metabolism in Escherichia coli W
Subsystem of AGORA2 Escherichia coli W, a genome-scale metabolic model of Escherichia coli W, version 2.01. It holds 3 reactions and 1 gene.

1. Myo-Inositol 1-Phosphatase (MI1PP), EC 3.1.3.25
   H2O + 1D-myo-inositol 1-phosphate(2-) → myo-inositol + phosphate  (cytosol)
   Genes: WFL_RS14165
   Rhea 27673; KEGG R01185; MetaNetX MNXR101570

2. Myo-Inositol 3-Phosphatase (MI3PP), EC 3.1.3.25
   H2O + 1D-myo-inositol 3-phosphate(2-) → myo-inositol + phosphate  (cytosol)
   Genes: WFL_RS14165
   Rhea 30742; KEGG R01187; MetaNetX MNXR101574

3. Myo-Inositol 4-Phosphatase (MI4PP), EC 3.1.3.25
   H2O + 1D-myo-inositol 4-phosphate(2-) → myo-inositol + phosphate  (cytosol)
   Genes: WFL_RS14165
   Rhea 30738; KEGG R01186; MetaNetX MNXR101579